A KEGG organism pathway
Organism: Vibrio anguillarum 775 (Prokaryotes > Bacteria > other Gammaproteobacteria > Vibrio)
Projected from a reference pathway through KEGG orthologs, so not all of it need apply to this organism.

Reactions
Digalactosylceramide => Galactosylceramide. Digalactosylceramide + H2O <=> Galactosylceramide + D-Galactose (R04019, EC 3.2.1.22). Catalysed by alpha-galactosidase: VAA_02143.
Lactosylceramide => Glucosylceramide. Lactosylceramide + H2O <=> Glucosylceramide + D-Galactose (R03355, EC 3.2.1.23). Catalysed by beta-galactosidase: VAA_00466.
Gangliotriaosylceramide-II3 sulfate => Lactosylceramide sulfate. Gangliotriaosylceramide-II3 sulfate + H2O <=> Lactosylceramide sulfate + N-Acetyl-D-galactosamine (R12963, EC 3.2.1.52). Catalysed by hexosaminidase: VAA_00773, VAA_03539.
Globoside => alpha-D-Galactosyl-(1->4)-beta-D-galactosyl-(1->4)-beta-D-glucosyl-(1<->1)-ceramide. alpha-D-Galactosyl-(1->4)-beta-D-galactosyl-(1->4)-beta-D-glucosyl-(1<->1)-ceramide + N-Acetyl-D-galactosamine <=> Globoside + H2O (R04184, EC 3.2.1.52). Catalysed by hexosaminidase: VAA_00773, VAA_03539.
alpha-D-Galactosyl-(1->4)-beta-D-galactosyl-(1->4)-beta-D-glucosyl-(1<->1)-ceramide => Lactosylceramide. alpha-D-Galactosyl-(1->4)-beta-D-galactosyl-(1->4)-beta-D-glucosyl-(1<->1)-ceramide + H2O <=> D-Galactose + Lactosylceramide (R03618, EC 3.2.1.22). Catalysed by alpha-galactosidase: VAA_02143.
N-Acetyl-D-galactosaminyl-(N-acetylneuraminyl)-D-galactosyl-D-glucosylceramide => GM3. N-Acetyl-D-galactosaminyl-(N-acetylneuraminyl)-D-galactosyl-D-glucosylceramide + H2O <=> GM3 + N-Acetyl-D-galactosamine (R04586, EC 3.2.1.52). Catalysed by hexosaminidase: VAA_00773, VAA_03539.
GA2 => Lactosylceramide. GA2 + H2O <=> Lactosylceramide + N-Acetyl-D-galactosamine (R03492, EC 3.2.1.52). Catalysed by hexosaminidase: VAA_00773, VAA_03539.

This pathway is Sphingolipid metabolism - Vibrio anguillarum 775.
KEGG pathway van00600
Class: Metabolism > Lipid metabolism
